Cardiolipin Biosynthesis CL(i-12:0/a-25:0/i-16:0/i-20:0)[rac] (SMP0371951)

Organism: Homo sapiens
Category: Metabolite Pathway / Metabolic

Summary:
Cardiolipin (CL) is an important component of the inner mitochondrial membrane where it constitutes about 20% of the total lipid composition. It is essential for the optimal function of numerous enzymes that are involved in mitochondrial energy metabolism (Wikipedia). Cardiolipin biosynthesis occurs mainly in the mitochondria, but there also exists an alternative synthesis route for CDP-diacylglycerol that takes place in the endoplasmic reticulum. This second route may supplement this pathway. All membrane-localized enzymes are coloured dark green in the image. First, dihydroxyacetone phosphate (or glycerone phosphate) from glycolysis is used by the cytosolic enzyme glycerol-3-phosphate dehydrogenase [NAD(+)] to synthesize sn-glycerol 3-phosphate. Second, the mitochondrial outer membrane enzyme glycerol-3-phosphate acyltransferase esterifies an acyl-group to the sn-1 position of sn-glycerol 3-phosphate to form 1-acyl-sn-glycerol 3-phosphate (lysophosphatidic acid or LPA). Third, the enzyme 1-acyl-sn-glycerol-3-phosphate acyltransferase converts LPA into phosphatidic acid (PA or 1,2-diacyl-sn-glycerol 3-phosphate) by esterifying an acyl-group to the sn-2 position of the glycerol backbone. PA is then transferred to the inner mitochondrial membrane to continue cardiolipin synthesis. Fourth, magnesium-dependent phosphatidate cytidylyltransferase catalyzes the conversion of PA into CDP-diacylglycerol. Fifth, CDP-diacylglycerol--glycerol-3-phosphate 3-phosphatidyltransferase synthesizes phosphatidylglycerophosphate (PGP). Sixth, phosphatidylglycerophosphatase and protein-tyrosine phosphatase dephosphorylates PGP to form phosphatidylglycerol (PG). Last, cardiolipin synthase catalyzes the synthesis of cardiolipin by transferring a phosphatidyl group from a second CDP-diacylglycerol to PG. It requires a divalent metal cation cofactor.

Reactions among these elements:
1. Dihydroxyacetone phosphate + NADH => Glycerol 3-phosphate + NAD; catalyst: Glycerol-3-phosphate dehydrogenase [NAD(+)], cytoplasmic (GPD1)
2. Isododecanoyl-CoA + Glycerol 3-phosphate => Coenzyme A + LysoPA(i-12:0/0:0); catalyst: Glycerol-3-phosphate acyltransferase (GPAM)
3. LysoPA(i-12:0/0:0) + Anteisopentacosanoyl-CoA => PA(i-12:0/a-25:0) + Coenzyme A; catalyst: 1-Acyl-sn-glycerol-3-phosphate acyltransferase epsilon (AGPAT5)
4. Cytidine triphosphate + PA(i-12:0/a-25:0) => Pyrophosphate + CDP-DG(i-12:0/a-25:0); catalyst: Phosphatidate cytidylyltransferase 2 (CDS2)
5. CDP-DG(i-12:0/a-25:0) + Glycerol 3-phosphate => PGP(i-12:0/a-25:0) + Cytidine monophosphate; catalyst: CDP-diacylglycerol--glycerol-3-phosphate 3-phosphatidyltransferase, mitochondrial (PGS1)

Proteins:
Glycerol-3-phosphate dehydrogenase [NAD(+)], cytoplasmic (GPD1, P21695); 1-Acyl-sn-glycerol-3-phosphate acyltransferase epsilon (AGPAT5, Q9NUQ2); Phosphatidate cytidylyltransferase 2 (CDS2, O95674); CDP-diacylglycerol--glycerol-3-phosphate 3-phosphatidyltransferase, mitochondrial (PGS1, Q32NB8); Phosphatidylglycerophosphatase and protein-tyrosine phosphatase 1 (PTPMT1, Q8WUK0); Cardiolipin synthase (CRLS1, Q9UJA2); Glycerol-3-phosphate acyltransferase

Genes in the diagram:
GPAM

Metabolites:
Anteisopentacosanoyl-CoA; CDP-DG(i-12:0/a-25:0); CDP-DG(i-16:0/i-20:0); Coenzyme A; Cytidine monophosphate; Cytidine triphosphate; Dihydroxyacetone phosphate; Glycerol 3-phosphate; Hydrogen Ion; Isododecanoyl-CoA; LysoPA(i-12:0/0:0); NAD; NADH; PA(i-12:0/a-25:0); PG(16:0/16:0); PGP(i-12:0/a-25:0); Phosphate; Pyrophosphate; Water

References:
PMID 16678169, PMID 21173190, PMID 22409430, PMID 18238778, PMID 16460752, PMID 24549054, PMID 7772607, PMID 14702039, PMID 17974005